AGORA2 Enterococcus faecalis CH116: Phenylalanine metabolism
Organism: Enterococcus faecalis CH116
11 reactions and 12 genes.

1. 3-deoxy-D-arabino-heptulosonate 7-phosphate synthetase, EC 4.1.2.15
   D-Erythrose 4-phosphate + H2O + Phosphoenolpyruvate → 2-Dehydro-3-deoxy-D-arabino-heptonate 7-phosphate + phosphate  (cytosol)
   Genes: UMC_RS11345 and unknown genes
   MetaNetX MNXR1486

2. 3-dehydroquinate synthase, EC 4.2.3.4
   2-Dehydro-3-deoxy-D-arabino-heptonate 7-phosphate → 3-Dehydroquinate + phosphate  (cytosol)
   Genes: UMC_RS11350
   MetaNetX MNXR1594

3. 3-dehydroquinate dehydratase, irreversible, EC 4.2.1.10
   3-Dehydroquinate → 3-Dehydroshikimate + H2O  (cytosol)
   Genes: UMC_RS12140
   MetaNetX MNXR55233

4. shikimate dehydrogenase, EC 1.1.1.25
   3-Dehydroshikimate + H+ + NADPH ⇌ NADP+ + Shikimate  (cytosol)
   Genes: UMC_RS11340
   MetaNetX MNXR55917

5. shikimate kinase, EC 2.7.1.71
   ATP + Shikimate → ADP + H+ + Shikimate 5-phosphate  (cytosol)
   Genes: 1158660.3.1495_1.peg
   MetaNetX MNXR4842

6. 3-phosphoshikimate 1-carboxyvinyltransferase, EC 2.5.1.19
   Phosphoenolpyruvate + Shikimate 5-phosphate ⇌ 5-O-(1-Carboxyvinyl)-3-phosphoshikimate + phosphate  (cytosol)
   Genes: 1158660.3.1494.peg
   MetaNetX MNXR4464

7. chorismate synthase, EC 4.2.3.5
   5-O-(1-Carboxyvinyl)-3-phosphoshikimate → chorismate + phosphate  (cytosol)
   Genes: 1158660.3.1492_9.peg
   MetaNetX MNXR1160

8. chorismate mutase, EC 5.4.99.5
   chorismate → Prephenate  (cytosol)
   Genes: 1158660.3.265_10.peg
   MetaNetX MNXR1159

9. L-arogenate:2-oxoglutarate aminotransferase, EC 2.6.1.57
   L-Arogenate + Oxaloacetate ⇌ L-aspartate + Prephenate  (cytosol)
   Genes: 1158660.3.160_21.peg or 1158660.3.2088_21.peg or 1158660.3.904_21.peg
   MetaNetX MNXR8691

10. prephenate dehydratase, EC 4.2.1.51
   H+ + Prephenate → CO2 + H2O + keto-phenylpyruvate  (cytosol)
   Genes: 1158660.3.1496_13.peg
   MetaNetX MNXR4404

11. Phenylalanine Transaminase, EC 2.6.1.1, 2.6.1.42, 2.6.1.5, 2.6.1.57, 2.6.1.58, 2.6.1.9
   2-Oxoglutarate + L-phenylalanine ⇌ L-glutamate + keto-phenylpyruvate  (cytosol)
   Genes: 1158660.3.160_21.peg or 1158660.3.2088_21.peg or 1158660.3.904_21.peg
   Rhea 25155; KEGG R00694; MetaNetX MNXR102631